One subsystem of Streptococcus_pneumoniae_R6_SEED_model (yw595/SEED), a genome-scale metabolic model of Streptococcus pneumoniae R6: 6 reactions and 6 genes.

1. 2,3,4,5-Tetrahydrodipicolinate:NADP+ oxidoreductase, EC 1.3.1.26
   NADP + tetrahydrodipicolinate ⇌ NADPH + H+ + Dihydrodipicolinate  (cytosol)
   Genes: peg.1413

2. meso-2,6-Diaminoheptanedioate carboxy-lyase, EC 4.1.1.20
   H+ + meso-2,6-Diaminopimelate → CO2 + L-Lysine  (cytosol)
   Genes: peg.1790

3. N6-Acetyl-LL-2,6-diaminoheptanedioate amidohydrolase, EC 3.5.1.47
   H2O + N-acetyl-LL-2,6-diaminopimelate ⇌ Acetate + LL-2,6-Diaminopimelate  (cytosol)
   Genes: peg.1903

4. Acetyl-L,L-diaminopimelate aminotransferase, EC 2.6.1.-
   2-Oxoglutarate + N-acetyl-LL-2,6-diaminopimelate ⇌ L-Glutamate + L-2-Acetamido-6-oxopimelate  (cytosol)
   Genes: peg.35

5. Acetyl-CoA:L-2,3,4,5-tetrahydrodipicolinate N2-acetyltransferase, EC 2.3.1.89
   H2O + Acetyl-CoA + tetrahydrodipicolinate ⇌ CoA + L-2-Acetamido-6-oxopimelate  (cytosol)
   Genes: peg.1904

6. L-Aspartate-4-semialdehyde hydro-lyase (adding pyruvate and, EC 4.2.1.52
   Pyruvate + L-Aspartate4-semialdehyde → 2 H2O + H+ + Dihydrodipicolinate  (cytosol)
   Genes: peg.919

Genes: peg.1413, peg.1790, peg.1903, peg.35, peg.919, peg.1904

Subsystem: Lysine Biosynthesis DAP Pathway